Nitrogen cycle - Paenibacillus xylanexedens
KEGG pathway pxl01310
Organism: Paenibacillus xylanexedens (Prokaryotes > Bacteria > Bacilli > Paenibacillus)
Derived from the reference map by orthology, which does not show that the pathway is active here.
Class: Pathway map

[Assimilatory nitrate reduction, nitrate => ammonia (module M00531, complete in this genome)]
Step 1: Nitrate => Nitrite. Nitrite + Acceptor + H2O <=> Nitrate + Reduced acceptor (R00798, EC 1.7.99.-). Catalysed by assimilatory nitrate reductase catalytic subunit: BS614_08380.
Step 2: Nitrite => Ammonia. Ammonia + 3 NAD+ + 2 H2O <=> Nitrite + 3 NADH + 3 H+ (R00787, EC 1.7.1.4). Catalysed by nitrite reductase [NAD(P)H] small subunit: BS614_01780, BS614_25155; nitrite reductase [NAD(P)H] large subunit: BS614_08375, BS614_25150. Alternatively: Ammonia + 3 NADP+ + 2 H2O <=> Nitrite + 3 NADPH + 3 H+ (R00789, EC 1.7.1.4). Catalysed by nitrite reductase [NAD(P)H] small subunit: BS614_01780, BS614_25155; nitrite reductase [NAD(P)H] large subunit: BS614_08375, BS614_25150.

[Modules complete in this genome]
Assimilatory nitrate reduction, nitrate => ammonia (M00531)
